Nicotinate and nicotinamide metabolism in Lactobacillus jensenii IM59
Subsystem of Lactobacillus jensenii IM59 (Tjmoutinho/Lactobacillus), a genome-scale metabolic model of Lactobacillus jensenii IM59. It holds 7 reactions and 7 genes.
The model file names no subsystems; reactions are grouped by the subsystem or pathway that their identifiers have in BiGG, VMH, KEGG or MetaCyc, so a group may be only a fragment of its pathway.

1. ATP:N-ribosylnicotinamide 5'-phosphotransferase, EC 2.7.1.22
   ATP + N-Ribosylnicotinamide <=> ADP + H+ + Nicotinamide ribonucleotide  (cytosol)
   Genes: 1434655_._3_._peg_._1091

2. ATP:nicotinamide-nucleotide adenylyltransferase, EC 2.7.7.1, 2.7.7.18
   ATP + Nicotinamide ribonucleotide <=> NAD + PPi  (cytosol)
   Genes: 1434655_._3_._peg_._575

3. ATP:NAD+ 2'-phosphotransferase, EC 2.7.1.23
   ATP + NAD <=> NADP + ADP + H+  (cytosol)
   Genes: 1434655_._3_._peg_._1155

4. Nicotinate-nucleotide:pyrophosphate phosphoribosyltransferase (carboxylating), EC 2.4.2.19
   H+ + PRPP + Quinolinate => CO2 + PPi + Nicotinate ribonucleotide  (cytosol)
   Genes: 1434655_._3_._peg_._345 or 1434655_._3_._peg_._346

5. ATP:nicotinamide-nucleotide adenylyltransferase, EC 2.7.7.1, 2.7.7.18
   ATP + Nicotinate ribonucleotide <=> PPi + Deamido-NAD  (cytosol)
   Genes: 1434655_._3_._peg_._575 or 1434655_._3_._peg_._575

6. deamido-NAD+:ammonia ligase (AMP-forming), EC 6.3.1.5, 6.3.5.1
   ATP + NH3 + Deamido-NAD => NAD + PPi + AMP + 2 H+  (cytosol)
   Genes: 1434655_._3_._peg_._917

7. Nicotinate D-ribonucleotide:diphosphate phosphoribosyltransferase, EC 2.4.2.11
   PPi + Nicotinate ribonucleotide <=> PRPP + Niacin  (cytosol)
   Genes: 1434655_._3_._peg_._916

Genes: 1434655_._3_._peg_._345, 1434655_._3_._peg_._346, 1434655_._3_._peg_._575, 1434655_._3_._peg_._916, 1434655_._3_._peg_._1091, 1434655_._3_._peg_._1155, 1434655_._3_._peg_._917